Fatty acid metabolism - Moraxella nonliquefaciens
KEGG pathway mnn01212
Organism: Moraxella nonliquefaciens (Prokaryotes > Bacteria > other Gammaproteobacteria > Moraxella)
Projected from a reference pathway through KEGG orthologs, so not all of it need apply to this organism.
Only part of this genome's gene assignments is listed here.
Class: Pathway map

Fatty acid biosynthesis, elongation (module M00083, complete in this genome)
1) Acetyl-[acyl-carrier protein] + Malonyl-[acyl-carrier protein] => Acetoacetyl-[acp]. Acetyl-[acyl-carrier protein] + Malonyl-[acyl-carrier protein] <=> Acetoacetyl-[acp] + CO2 + Acyl-carrier protein (R04355, EC 2.3.1.179, 2.3.1.41). Catalysed by 3-oxoacyl-[acyl-carrier-protein] synthase I: I6G26_02580; 3-oxoacyl-[acyl-carrier-protein] synthase II: fabF (I6G26_01060).
2) Acetoacetyl-[acp] => (3R)-3-Hydroxybutanoyl-[acyl-carrier protein]. (3R)-3-Hydroxybutanoyl-[acyl-carrier protein] + NADP+ <=> Acetoacetyl-[acp] + NADPH + H+ (R04533, EC 1.1.1.100). Catalysed by 3-oxoacyl-[acyl-carrier protein] reductase: I6G26_06955, fabG (I6G26_10475).
3) (3R)-3-Hydroxybutanoyl-[acyl-carrier protein] => But-2-enoyl-[acyl-carrier protein]. (3R)-3-Hydroxybutanoyl-[acyl-carrier protein] <=> But-2-enoyl-[acyl-carrier protein] + H2O (R04428, EC 4.2.1.59). Catalysed by 3-hydroxyacyl-[acyl-carrier-protein] dehydratase: fabZ (I6G26_03925).
4) But-2-enoyl-[acyl-carrier protein] => Butyryl-[acp]. Butyryl-[acp] + NAD+ <=> But-2-enoyl-[acyl-carrier protein] + NADH + H+ (R04429, EC 1.3.1.9). Catalysed by enoyl-[acyl-carrier protein] reductase I: I6G26_08975. Alternatively: Butyryl-[acp] + NADP+ <=> But-2-enoyl-[acyl-carrier protein] + NADPH + H+ (R04430, EC 1.3.1.10). Catalysed by enoyl-[acyl-carrier protein] reductase I: I6G26_08975.
5) Butyryl-[acp] + Malonyl-[acyl-carrier protein] => 3-Oxohexanoyl-[acp]. Butyryl-[acp] + Malonyl-[acyl-carrier protein] <=> 3-Oxohexanoyl-[acp] + CO2 + Acyl-carrier protein (R04952, EC 2.3.1.179, 2.3.1.41). Catalysed by 3-oxoacyl-[acyl-carrier-protein] synthase I: I6G26_02580; 3-oxoacyl-[acyl-carrier-protein] synthase II: fabF.
6) 3-Oxohexanoyl-[acp] => (3R)-3-Hydroxyhexanoyl-[acyl-carrier protein]. (3R)-3-Hydroxyhexanoyl-[acyl-carrier protein] + NADP+ <=> 3-Oxohexanoyl-[acp] + NADPH + H+ (R04953, EC 1.1.1.100). Catalysed by 3-oxoacyl-[acyl-carrier protein] reductase: I6G26_06955, fabG.
7) (3R)-3-Hydroxyhexanoyl-[acyl-carrier protein] => trans-Hex-2-enoyl-[acp]. (3R)-3-Hydroxyhexanoyl-[acyl-carrier protein] <=> trans-Hex-2-enoyl-[acp] + H2O (R04954, EC 4.2.1.59). Catalysed by 3-hydroxyacyl-[acyl-carrier-protein] dehydratase: fabZ.
8) trans-Hex-2-enoyl-[acp] => Hexanoyl-[acp]. Hexanoyl-[acp] + NAD+ <=> trans-Hex-2-enoyl-[acp] + NADH + H+ (R04955, EC 1.3.1.9). Catalysed by enoyl-[acyl-carrier protein] reductase I: I6G26_08975. Alternatively: Hexanoyl-[acp] + NADP+ <=> trans-Hex-2-enoyl-[acp] + NADPH + H+ (R04956, EC 1.3.1.10). Catalysed by enoyl-[acyl-carrier protein] reductase I: I6G26_08975.
9) Hexanoyl-[acp] + Malonyl-[acyl-carrier protein] => 3-Oxooctanoyl-[acp]. Hexanoyl-[acp] + Malonyl-[acyl-carrier protein] <=> 3-Oxooctanoyl-[acp] + CO2 + Acyl-carrier protein (R04957, EC 2.3.1.179, 2.3.1.41). Catalysed by 3-oxoacyl-[acyl-carrier-protein] synthase I: I6G26_02580; 3-oxoacyl-[acyl-carrier-protein] synthase II: fabF.
10) 3-Oxooctanoyl-[acp] => (3R)-3-Hydroxyoctanoyl-[acyl-carrier protein]. (3R)-3-Hydroxyoctanoyl-[acyl-carrier protein] + NADP+ <=> 3-Oxooctanoyl-[acp] + NADPH + H+ (R04536, EC 1.1.1.100). Catalysed by 3-oxoacyl-[acyl-carrier protein] reductase: I6G26_06955, fabG.
11) (3R)-3-Hydroxyoctanoyl-[acyl-carrier protein] => trans-Oct-2-enoyl-[acp]. (3R)-3-Hydroxyoctanoyl-[acyl-carrier protein] <=> trans-Oct-2-enoyl-[acp] + H2O (R04537, EC 4.2.1.59). Catalysed by 3-hydroxyacyl-[acyl-carrier-protein] dehydratase: fabZ.
12) trans-Oct-2-enoyl-[acp] => Octanoyl-[acp]. Octanoyl-[acp] + NAD+ <=> trans-Oct-2-enoyl-[acp] + NADH + H+ (R04958, EC 1.3.1.9). Catalysed by enoyl-[acyl-carrier protein] reductase I: I6G26_08975. Alternatively: Octanoyl-[acp] + NADP+ <=> trans-Oct-2-enoyl-[acp] + NADPH + H+ (R04959, EC 1.3.1.10). Catalysed by enoyl-[acyl-carrier protein] reductase I: I6G26_08975.
13) Octanoyl-[acp] + Malonyl-[acyl-carrier protein] => 3-Oxodecanoyl-[acp]. Octanoyl-[acp] + Malonyl-[acyl-carrier protein] <=> 3-Oxodecanoyl-[acp] + CO2 + Acyl-carrier protein (R04960, EC 2.3.1.179, 2.3.1.41). Catalysed by 3-oxoacyl-[acyl-carrier-protein] synthase I: I6G26_02580; 3-oxoacyl-[acyl-carrier-protein] synthase II: fabF.
14) 3-Oxodecanoyl-[acp] => (3R)-3-Hydroxydecanoyl-[acyl-carrier protein]. (3R)-3-Hydroxydecanoyl-[acyl-carrier protein] + NADP+ <=> 3-Oxodecanoyl-[acp] + NADPH (R04534, EC 1.1.1.100). Catalysed by 3-oxoacyl-[acyl-carrier protein] reductase: I6G26_06955, fabG.
15) (3R)-3-Hydroxydecanoyl-[acyl-carrier protein] => trans-Dec-2-enoyl-[acp]. (3R)-3-Hydroxydecanoyl-[acyl-carrier protein] <=> trans-Dec-2-enoyl-[acp] + H2O (R04535, EC 4.2.1.59). Catalysed by 3-hydroxyacyl-[acyl-carrier-protein] dehydratase: fabZ.
16) trans-Dec-2-enoyl-[acp] => Decanoyl-[acp]. Decanoyl-[acp] + NAD+ <=> trans-Dec-2-enoyl-[acp] + NADH + H+ (R04961, EC 1.3.1.9). Catalysed by enoyl-[acyl-carrier protein] reductase I: I6G26_08975. Alternatively: Decanoyl-[acp] + NADP+ <=> trans-Dec-2-enoyl-[acp] + NADPH + H+ (R04962, EC 1.3.1.10). Catalysed by enoyl-[acyl-carrier protein] reductase I: I6G26_08975.
17) Decanoyl-[acp] + Malonyl-[acyl-carrier protein] => 3-Oxododecanoyl-[acp]. Decanoyl-[acp] + Malonyl-[acyl-carrier protein] <=> 3-Oxododecanoyl-[acp] + CO2 + Acyl-carrier protein (R04963, EC 2.3.1.179, 2.3.1.41). Catalysed by 3-oxoacyl-[acyl-carrier-protein] synthase I: I6G26_02580; 3-oxoacyl-[acyl-carrier-protein] synthase II: fabF.
18) 3-Oxododecanoyl-[acp] => (3R)-3-Hydroxydodecanoyl-[acyl-carrier protein]. (3R)-3-Hydroxydodecanoyl-[acyl-carrier protein] + NADP+ <=> 3-Oxododecanoyl-[acp] + NADPH + H+ (R04964, EC 1.1.1.100). Catalysed by 3-oxoacyl-[acyl-carrier protein] reductase: I6G26_06955, fabG.
19) (3R)-3-Hydroxydodecanoyl-[acyl-carrier protein] => trans-Dodec-2-enoyl-[acp]. (3R)-3-Hydroxydodecanoyl-[acyl-carrier protein] <=> trans-Dodec-2-enoyl-[acp] + H2O (R04965, EC 4.2.1.59). Catalysed by 3-hydroxyacyl-[acyl-carrier-protein] dehydratase: fabZ.
20) trans-Dodec-2-enoyl-[acp] => Dodecanoyl-[acyl-carrier protein]. Dodecanoyl-[acyl-carrier protein] + NAD+ <=> trans-Dodec-2-enoyl-[acp] + NADH + H+ (R04724, EC 1.3.1.9). Catalysed by enoyl-[acyl-carrier protein] reductase I: I6G26_08975. Alternatively: Dodecanoyl-[acyl-carrier protein] + NADP+ <=> trans-Dodec-2-enoyl-[acp] + NADPH + H+ (R04725, EC 1.3.1.10). Catalysed by enoyl-[acyl-carrier protein] reductase I: I6G26_08975.
21) Dodecanoyl-[acyl-carrier protein] + Malonyl-[acyl-carrier protein] => 3-Oxotetradecanoyl-[acp]. Dodecanoyl-[acyl-carrier protein] + Malonyl-[acyl-carrier protein] <=> 3-Oxotetradecanoyl-[acp] + CO2 + Acyl-carrier protein (R04726, EC 2.3.1.179, 2.3.1.41). Catalysed by 3-oxoacyl-[acyl-carrier-protein] synthase I: I6G26_02580; 3-oxoacyl-[acyl-carrier-protein] synthase II: fabF.
22) 3-Oxotetradecanoyl-[acp] => (3R)-3-Hydroxytetradecanoyl-[acyl-carrier protein]. (3R)-3-Hydroxytetradecanoyl-[acyl-carrier protein] + NADP+ <=> 3-Oxotetradecanoyl-[acp] + NADPH + H+ (R04566, EC 1.1.1.100). Catalysed by 3-oxoacyl-[acyl-carrier protein] reductase: I6G26_06955, fabG.
23) (3R)-3-Hydroxytetradecanoyl-[acyl-carrier protein] => trans-Tetradec-2-enoyl-[acp]. (3R)-3-Hydroxytetradecanoyl-[acyl-carrier protein] <=> trans-Tetradec-2-enoyl-[acp] + H2O (R04568, EC 4.2.1.59). Catalysed by 3-hydroxyacyl-[acyl-carrier-protein] dehydratase: fabZ.
24) trans-Tetradec-2-enoyl-[acp] => Tetradecanoyl-[acp]. Tetradecanoyl-[acp] + NAD+ <=> trans-Tetradec-2-enoyl-[acp] + NADH + H+ (R04966, EC 1.3.1.9). Catalysed by enoyl-[acyl-carrier protein] reductase I: I6G26_08975. Alternatively: Tetradecanoyl-[acp] + NADP+ <=> trans-Tetradec-2-enoyl-[acp] + NADPH + H+ (R04967, EC 1.3.1.10). Catalysed by enoyl-[acyl-carrier protein] reductase I: I6G26_08975.
25) Tetradecanoyl-[acp] + Malonyl-[acyl-carrier protein] => 3-Oxohexadecanoyl-[acp]. Tetradecanoyl-[acp] + Malonyl-[acyl-carrier protein] <=> 3-Oxohexadecanoyl-[acp] + CO2 + Acyl-carrier protein (R04968, EC 2.3.1.179, 2.3.1.41). Catalysed by 3-oxoacyl-[acyl-carrier-protein] synthase I: I6G26_02580; 3-oxoacyl-[acyl-carrier-protein] synthase II: fabF.
26) 3-Oxohexadecanoyl-[acp] => (3R)-3-Hydroxypalmitoyl-[acyl-carrier protein]. (3R)-3-Hydroxypalmitoyl-[acyl-carrier protein] + NADP+ <=> 3-Oxohexadecanoyl-[acp] + NADPH + H+ (R04543, EC 1.1.1.100). Catalysed by 3-oxoacyl-[acyl-carrier protein] reductase: I6G26_06955, fabG.
27) (3R)-3-Hydroxypalmitoyl-[acyl-carrier protein] => trans-Hexadec-2-enoyl-[acp]. (3R)-3-Hydroxypalmitoyl-[acyl-carrier protein] <=> trans-Hexadec-2-enoyl-[acp] + H2O (R04544, EC 4.2.1.59). Catalysed by 3-hydroxyacyl-[acyl-carrier-protein] dehydratase: fabZ.
28) trans-Hexadec-2-enoyl-[acp] => Hexadecanoyl-[acp]. Hexadecanoyl-[acp] + NAD+ <=> trans-Hexadec-2-enoyl-[acp] + NADH + H+ (R04969, EC 1.3.1.9). Catalysed by enoyl-[acyl-carrier protein] reductase I: I6G26_08975. Alternatively: Hexadecanoyl-[acp] + NADP+ <=> trans-Hexadec-2-enoyl-[acp] + NADPH + H+ (R04970, EC 1.3.1.10). Catalysed by enoyl-[acyl-carrier protein] reductase I: I6G26_08975.

beta-Oxidation (module M00087, partly present)
1) Palmitoyl-CoA => trans-Hexadec-2-enoyl-CoA. Reaction R01279.
2) trans-Hexadec-2-enoyl-CoA <=> (S)-3-Hydroxyhexadecanoyl-CoA. (S)-3-Hydroxyhexadecanoyl-CoA <=> trans-Hexadec-2-enoyl-CoA + H2O (R04738, EC 4.2.1.17). Catalysed by 3-hydroxyacyl-CoA dehydrogenase / enoyl-CoA hydratase / 3-hydroxybutyryl-CoA epimerase / enoyl-CoA isomerase: fadB (I6G26_00815).
3) (S)-3-Hydroxyhexadecanoyl-CoA <=> 3-Oxopalmitoyl-CoA. (S)-3-Hydroxyhexadecanoyl-CoA + NAD+ <=> 3-Oxopalmitoyl-CoA + NADH + H+ (R04737, EC 1.1.1.35). Catalysed by 3-hydroxyacyl-CoA dehydrogenase / enoyl-CoA hydratase / 3-hydroxybutyryl-CoA epimerase / enoyl-CoA isomerase: fadB.
4) 3-Oxopalmitoyl-CoA <=> Tetradecanoyl-CoA + Acetyl-CoA. Tetradecanoyl-CoA + Acetyl-CoA <=> CoA + 3-Oxopalmitoyl-CoA (R03991, EC 2.3.1.16). Catalysed by acetyl-CoA acyltransferase: fadA (I6G26_00805).
5) Tetradecanoyl-CoA => trans-Tetradec-2-enoyl-CoA. Reaction R03990.
6) trans-Tetradec-2-enoyl-CoA <=> (S)-3-Hydroxytetradecanoyl-CoA. (S)-3-Hydroxytetradecanoyl-CoA <=> trans-Tetradec-2-enoyl-CoA + H2O (R04740, EC 4.2.1.17). Catalysed by 3-hydroxyacyl-CoA dehydrogenase / enoyl-CoA hydratase / 3-hydroxybutyryl-CoA epimerase / enoyl-CoA isomerase: fadB.
7) (S)-3-Hydroxytetradecanoyl-CoA <=> 3-Oxotetradecanoyl-CoA. (S)-3-Hydroxytetradecanoyl-CoA + NAD+ <=> 3-Oxotetradecanoyl-CoA + NADH (R04739, EC 1.1.1.35). Catalysed by 3-hydroxyacyl-CoA dehydrogenase / enoyl-CoA hydratase / 3-hydroxybutyryl-CoA epimerase / enoyl-CoA isomerase: fadB.
8) 3-Oxotetradecanoyl-CoA <=> Lauroyl-CoA + Acetyl-CoA. Lauroyl-CoA + Acetyl-CoA <=> CoA + 3-Oxotetradecanoyl-CoA (R03858, EC 2.3.1.16). Catalysed by acetyl-CoA acyltransferase: fadA.
9) Lauroyl-CoA => 2-trans-Dodecenoyl-CoA. Reaction R03857.
10) 2-trans-Dodecenoyl-CoA <=> (S)-3-Hydroxydodecanoyl-CoA. (S)-3-Hydroxydodecanoyl-CoA <=> 2-trans-Dodecenoyl-CoA + H2O (R04170, EC 4.2.1.17). Catalysed by 3-hydroxyacyl-CoA dehydrogenase / enoyl-CoA hydratase / 3-hydroxybutyryl-CoA epimerase / enoyl-CoA isomerase: fadB.
11) (S)-3-Hydroxydodecanoyl-CoA <=> 3-Oxododecanoyl-CoA. (S)-3-Hydroxydodecanoyl-CoA + NAD+ <=> 3-Oxododecanoyl-CoA + NADH + H+ (R04741, EC 1.1.1.35). Catalysed by 3-hydroxyacyl-CoA dehydrogenase / enoyl-CoA hydratase / 3-hydroxybutyryl-CoA epimerase / enoyl-CoA isomerase: fadB.
12) 3-Oxododecanoyl-CoA <=> Decanoyl-CoA + Acetyl-CoA. Decanoyl-CoA + Acetyl-CoA <=> CoA + 3-Oxododecanoyl-CoA (R04742, EC 2.3.1.16). Catalysed by acetyl-CoA acyltransferase: fadA.
13) Decanoyl-CoA => trans-Dec-2-enoyl-CoA. Reaction R04754.
14) trans-Dec-2-enoyl-CoA <=> (S)-Hydroxydecanoyl-CoA. (S)-Hydroxydecanoyl-CoA <=> trans-Dec-2-enoyl-CoA + H2O (R04744, EC 4.2.1.17). Catalysed by 3-hydroxyacyl-CoA dehydrogenase / enoyl-CoA hydratase / 3-hydroxybutyryl-CoA epimerase / enoyl-CoA isomerase: fadB.
15) (S)-Hydroxydecanoyl-CoA <=> 3-Oxodecanoyl-CoA. Reaction R04743.
16) 3-Oxodecanoyl-CoA <=> Octanoyl-CoA + Acetyl-CoA. Octanoyl-CoA + Acetyl-CoA <=> CoA + 3-Oxodecanoyl-CoA (R03778, EC 2.3.1.16). Catalysed by acetyl-CoA acyltransferase: fadA.
17) Octanoyl-CoA => trans-Oct-2-enoyl-CoA. Reaction R03777.
18) trans-Oct-2-enoyl-CoA <=> (S)-3-Hydroxyoctanoyl-CoA. (S)-3-Hydroxyoctanoyl-CoA <=> trans-Oct-2-enoyl-CoA + H2O (R04746, EC 4.2.1.17). Catalysed by 3-hydroxyacyl-CoA dehydrogenase / enoyl-CoA hydratase / 3-hydroxybutyryl-CoA epimerase / enoyl-CoA isomerase: fadB.
19) (S)-3-Hydroxyoctanoyl-CoA <=> 3-Oxooctanoyl-CoA. (S)-3-Hydroxyoctanoyl-CoA + NAD+ <=> 3-Oxooctanoyl-CoA + NADH + H+ (R04745, EC 1.1.1.35). Catalysed by 3-hydroxyacyl-CoA dehydrogenase / enoyl-CoA hydratase / 3-hydroxybutyryl-CoA epimerase / enoyl-CoA isomerase: fadB.
20) 3-Oxooctanoyl-CoA <=> Hexanoyl-CoA + Acetyl-CoA. Hexanoyl-CoA + Acetyl-CoA <=> CoA + 3-Oxooctanoyl-CoA (R04747, EC 2.3.1.16). Catalysed by acetyl-CoA acyltransferase: fadA.
21) Hexanoyl-CoA => trans-Hex-2-enoyl-CoA. Reaction R04751.
22) trans-Hex-2-enoyl-CoA <=> (S)-Hydroxyhexanoyl-CoA. (S)-Hydroxyhexanoyl-CoA <=> trans-Hex-2-enoyl-CoA + H2O (R04749, EC 4.2.1.17). Catalysed by 3-hydroxyacyl-CoA dehydrogenase / enoyl-CoA hydratase / 3-hydroxybutyryl-CoA epimerase / enoyl-CoA isomerase: fadB.
23) (S)-Hydroxyhexanoyl-CoA <=> 3-Oxohexanoyl-CoA. (S)-Hydroxyhexanoyl-CoA + NAD+ <=> 3-Oxohexanoyl-CoA + NADH + H+ (R04748, EC 1.1.1.35). Catalysed by 3-hydroxyacyl-CoA dehydrogenase / enoyl-CoA hydratase / 3-hydroxybutyryl-CoA epimerase / enoyl-CoA isomerase: fadB.
24) 3-Oxohexanoyl-CoA <=> Butanoyl-CoA + Acetyl-CoA. Acetyl-CoA + Butanoyl-CoA <=> CoA + 3-Oxohexanoyl-CoA (R01177, EC 2.3.1.16, 2.3.1.9). Catalysed by acetyl-CoA C-acetyltransferase: I6G26_06950; acetyl-CoA acyltransferase: fadA.
25) Butanoyl-CoA <=> Crotonoyl-CoA. Reaction R01175.
26) Crotonoyl-CoA <=> (S)-3-Hydroxybutanoyl-CoA. (S)-3-Hydroxybutanoyl-CoA <=> Crotonoyl-CoA + H2O (R03026, EC 4.2.1.17). Catalysed by 3-hydroxyacyl-CoA dehydrogenase / enoyl-CoA hydratase / 3-hydroxybutyryl-CoA epimerase / enoyl-CoA isomerase: fadB.
27) (S)-3-Hydroxybutanoyl-CoA <=> Acetoacetyl-CoA. (S)-3-Hydroxybutanoyl-CoA + NAD+ <=> Acetoacetyl-CoA + NADH + H+ (R01975, EC 1.1.1.35). Catalysed by 3-hydroxyacyl-CoA dehydrogenase / enoyl-CoA hydratase / 3-hydroxybutyryl-CoA epimerase / enoyl-CoA isomerase: fadB.
28) Acetoacetyl-CoA <=> Acetyl-CoA. 2 Acetyl-CoA <=> CoA + Acetoacetyl-CoA (R00238, EC 2.3.1.16, 2.3.1.9). Catalysed by acetyl-CoA C-acetyltransferase: I6G26_06950; acetyl-CoA acyltransferase: fadA.

Fatty acid biosynthesis, initiation (module M00082, partly present)
1) Acetyl-CoA => Malonyl-CoA. ATP + Acetyl-CoA + HCO3- <=> ADP + Orthophosphate + Malonyl-CoA (R00742, EC 6.4.1.2). Catalysed by acetyl-CoA carboxylase, biotin carboxylase subunit: accC (I6G26_05345); acetyl-CoA carboxylase carboxyl transferase subunit alpha: I6G26_00615; acetyl-CoA carboxylase carboxyl transferase subunit beta: I6G26_03700; acetyl-CoA carboxylase biotin carboxyl carrier protein: accB (I6G26_05350).
2) Malonyl-CoA => Malonyl-[acyl-carrier protein]. Malonyl-CoA + Acyl-carrier protein <=> CoA + Malonyl-[acyl-carrier protein] (R01626, EC 2.3.1.39). Catalysed by [acyl-carrier-protein] S-malonyltransferase: fabD (I6G26_10480).
3) From the substrate of step 1: Acetyl-CoA => Acetyl-[acyl-carrier protein]. Reaction R01624.
4) Acetyl-[acyl-carrier protein] + Malonyl-[acyl-carrier protein] => Acetoacetyl-[acp]. Reaction R04355 (I6G26_02580, fabF), as in step 1 of module M00083.

Further reactions
  Hexadecanoic acid => Palmitoyl-CoA. ATP + Hexadecanoic acid + CoA <=> AMP + Palmitoyl-CoA + Diphosphate (R01280, EC 6.2.1.3). Catalysed by long-chain-fatty-acid---CoA ligase: I6G26_03265.
  Hexadecanoyl-[acp] => 3-Oxostearoyl-[acp]. Hexadecanoyl-[acp] + Malonyl-[acyl-carrier protein] <=> 3-Oxostearoyl-[acp] + Acyl-carrier protein + CO2 (R07762, EC 2.3.1.179, 2.3.1.41). Catalysed by 3-oxoacyl-[acyl-carrier-protein] synthase I: I6G26_02580; 3-oxoacyl-[acyl-carrier-protein] synthase II: fabF.
  3-Oxostearoyl-[acp] => (3R)-3-Hydroxyoctadecanoyl-[acyl-carrier protein]. 3-Oxostearoyl-[acp] + NADPH + H+ <=> (3R)-3-Hydroxyoctadecanoyl-[acyl-carrier protein] + NADP+ (R07763, EC 1.1.1.100). Catalysed by 3-oxoacyl-[acyl-carrier protein] reductase: I6G26_06955, fabG.
  (3R)-3-Hydroxyoctadecanoyl-[acyl-carrier protein] => (2E)-Octadecenoyl-[acp]. (3R)-3-Hydroxyoctadecanoyl-[acyl-carrier protein] <=> (2E)-Octadecenoyl-[acp] + H2O (R07764, EC 2.3.1.-, 4.2.1.-). Catalysed by 3-hydroxyacyl-[acyl-carrier-protein] dehydratase: fabZ.
  (2E)-Octadecenoyl-[acp] => Octadecanoyl-[acyl-carrier protein]. (2E)-Octadecenoyl-[acp] + NADH + H+ <=> Octadecanoyl-[acyl-carrier protein] + NAD+ (R07765, EC 1.3.1.9). Catalysed by enoyl-[acyl-carrier protein] reductase I: I6G26_08975.
  Links Stearoyl-CoA and Oleoyl-CoA. Stearoyl-CoA + 2 Ferrocytochrome b5 + Oxygen + 2 H+ <=> Oleoyl-CoA + 2 Ferricytochrome b5 + 2 H2O (R02222, EC 1.14.19.1). Catalysed by stearoyl-CoA desaturase (Delta-9 desaturase): I6G26_03765.

Modules complete in this genome
  beta-Oxidation, acyl-CoA synthesis (M00086)
  Fatty acid biosynthesis, elongation (M00083)

Related pathways
  Citrate cycle (TCA cycle)
